ecModel_batch (SysBioChalmers/EnzymeConstrained_humanModels): Fatty acid oxidation (part 3 of 6)
Organism: Homo sapiens
926 reactions and 57 genes.

- CoA [mitochondria] + Alpha-Linolenyl Carnitine [mitochondria] + 0.0057438 prot_P23786 [extracellular] => L-carnitine [mitochondria] + linolenoyl-CoA [mitochondria]. Carnitine Transferase (No1), encoded by CPT2.
- L-carnitine [mitochondria] + (9Z,12Z,15Z,18Z,21Z)-tetracosapentaenoyl-CoA [mitochondria] + 0.0057438 prot_P23786 [extracellular] => CoA [mitochondria] + (9Z,12Z,15Z,18Z,21Z)-tetracosapentaenoylcarnitine [mitochondria]. Carnitine Transferase (reversible) (No1), encoded by CPT2.
- (9Z,12Z,15Z,18Z,21Z)-tetracosapentaenoylcarnitine [mitochondria] => (9Z,12Z,15Z,18Z,21Z)-tetracosapentaenoylcarnitine [cytosol]. Transport into the Mitochondria (Carnitine) (reversible), encoded by SLC25A20.
- (9Z,12Z,15Z,18Z,21Z)-tetracosapentaenoylcarnitine [cytosol] => (9Z,12Z,15Z,18Z,21Z)-tetracosapentaenoylcarnitine [mitochondria]. Transport into the Mitochondria (Carnitine), encoded by SLC25A20.
- CoA [mitochondria] + (9Z,12Z,15Z,18Z,21Z)-tetracosapentaenoylcarnitine [mitochondria] + 0.0057438 prot_P23786 [extracellular] => L-carnitine [mitochondria] + (9Z,12Z,15Z,18Z,21Z)-tetracosapentaenoyl-CoA [mitochondria]. Carnitine Transferase (No1), encoded by CPT2.
- L-carnitine [mitochondria] + (6Z,9Z,12Z,15Z,18Z)-tetracosapentaenoyl-CoA [mitochondria] + 0.0057438 prot_P23786 [extracellular] => CoA [mitochondria] + (6Z,9Z,12Z,15Z,18Z)-tetracosapentaenoylcarnitine [mitochondria]. Carnitine Transferase (reversible) (No1), encoded by CPT2.
- (6Z,9Z,12Z,15Z,18Z)-tetracosapentaenoylcarnitine [mitochondria] => (6Z,9Z,12Z,15Z,18Z)-tetracosapentaenoylcarnitine [cytosol]. Transport into the Mitochondria (Carnitine) (reversible) (EC 3.6.1.15), encoded by SLC25A20.
- (6Z,9Z,12Z,15Z,18Z)-tetracosapentaenoylcarnitine [cytosol] => (6Z,9Z,12Z,15Z,18Z)-tetracosapentaenoylcarnitine [mitochondria]. Transport into the Mitochondria (Carnitine) (EC 3.6.1.15), encoded by SLC25A20.
- CoA [mitochondria] + (6Z,9Z,12Z,15Z,18Z)-tetracosapentaenoylcarnitine [mitochondria] + 0.0057438 prot_P23786 [extracellular] => L-carnitine [mitochondria] + (6Z,9Z,12Z,15Z,18Z)-tetracosapentaenoyl-CoA [mitochondria]. Carnitine Transferase (No1), encoded by CPT2.
- L-carnitine [mitochondria] + (9Z,12Z,15Z,18Z)-tetracosatetraenoyl-CoA [mitochondria] + 0.0057438 prot_P23786 [extracellular] => CoA [mitochondria] + (9Z,12Z,15Z,18Z)-tetracosatetraenoylcarnitine [mitochondria]. Carnitine Transferase (reversible) (No1), encoded by CPT2.
- (9Z,12Z,15Z,18Z)-tetracosatetraenoylcarnitine [mitochondria] => (9Z,12Z,15Z,18Z)-tetracosatetraenoylcarnitine [cytosol]. Transport into the Mitochondria (Carnitine) (reversible), encoded by SLC25A20.
- (9Z,12Z,15Z,18Z)-tetracosatetraenoylcarnitine [cytosol] => (9Z,12Z,15Z,18Z)-tetracosatetraenoylcarnitine [mitochondria]. Transport into the Mitochondria (Carnitine), encoded by SLC25A20.
- CoA [mitochondria] + (9Z,12Z,15Z,18Z)-tetracosatetraenoylcarnitine [mitochondria] + 0.0057438 prot_P23786 [extracellular] => L-carnitine [mitochondria] + (9Z,12Z,15Z,18Z)-tetracosatetraenoyl-CoA [mitochondria]. Carnitine Transferase (No1), encoded by CPT2.
- L-carnitine [mitochondria] + 11-Octadecenoyl Coenzyme A [mitochondria] + 0.0057438 prot_P23786 [extracellular] => CoA [mitochondria] + 11-Octadecenoyl Carnitine [mitochondria]. Transport of 11-Octadecenoyl Carnitine into the Mitochondrial Matrix (reversible) (No1), encoded by CPT2.
- 5 CoA + 2 FAD + 5 H2O + linolenoyl-CoA + 5 NAD+ => pmet_FAOXC183803m in the mitochondria. Beta Oxidation of Fatty Acid (arm), encoded by ACADM or ACADS.
- 1.4468e-05 prot_P11310 [extracellular] + pmet_FAOXC183803m [mitochondria] => 5 acetyl-CoA [mitochondria] + 2 FADH2 [mitochondria] + 5 H+ [mitochondria] + 5 NADH [mitochondria] + octanoyl-CoA [mitochondria]. Beta Oxidation of Fatty Acid (No1), encoded by ACADM.
- 6.825e-06 prot_P16219 [extracellular] + pmet_FAOXC183803m [mitochondria] => 5 acetyl-CoA [mitochondria] + 2 FADH2 [mitochondria] + 5 H+ [mitochondria] + 5 NADH [mitochondria] + octanoyl-CoA [mitochondria]. Beta Oxidation of Fatty Acid (No2), encoded by ACADS.
- CoA [mitochondria] + FAD [mitochondria] + H2O [mitochondria] + linolenoyl-CoA [mitochondria] + NAD+ [mitochondria] + 6.825e-06 prot_P49748 [extracellular] + 6.825e-06 prot_P40939 [extracellular] + 6.825e-06 prot_P55084 [extracellular] => acetyl-CoA [mitochondria] + FADH2 [mitochondria] + H+ [mitochondria] + NADH [mitochondria] + 7,10,13-Hexadecatrienoyl Coenzyme A [mitochondria]. Fatty Acid Beta Oxidation (C18:3->C16:3), Mitochondrial (No1), encoded by ACADVL and HADHA and HADHB.
- CoA [mitochondria] + FAD [mitochondria] + H2O [mitochondria] + NAD+ [mitochondria] + 7,10,13-Hexadecatrienoyl Coenzyme A [mitochondria] + 6.825e-06 prot_P49748 [extracellular] + 6.825e-06 prot_P40939 [extracellular] + 6.825e-06 prot_P55084 [extracellular] => acetyl-CoA [mitochondria] + FADH2 [mitochondria] + H+ [mitochondria] + NADH [mitochondria] + 5,8,11-Tetradecatrienoyl Coenzyme A [mitochondria]. Fatty Acid Beta Oxidation (C16:3->C14:3), Mitochondrial (No1), encoded by ACADVL and HADHA and HADHB.
- CoA [mitochondria] + FAD [mitochondria] + H2O [mitochondria] + NAD+ [mitochondria] + 5,8,11-Tetradecatrienoyl Coenzyme A [mitochondria] + 6.825e-06 prot_P49748 [extracellular] + 6.825e-06 prot_P40939 [extracellular] + 6.825e-06 prot_P55084 [extracellular] => acetyl-CoA [mitochondria] + FADH2 [mitochondria] + H+ [mitochondria] + NADH [mitochondria] + 3,6,9-Dodecatrienoyl Coenzyme A [mitochondria]. Fatty Acid Beta Oxidation (C14:3->C12:3), Mitochondrial (No1), encoded by ACADVL and HADHA and HADHB.
- 3,6,9-Dodecatrienoyl Coenzyme A [mitochondria] + 1.0175e-05 prot_P42126 [extracellular] => 2,6,9-Dodecatrienoyl Coenzyme A [mitochondria]. Isomerization (C12:3), Mitochondrial (No1), encoded by ECI1.
- CoA [mitochondria] + H2O [mitochondria] + NAD+ [mitochondria] + 2,6,9-Dodecatrienoyl Coenzyme A [mitochondria] + 1.5288e-07 prot_P30084 [extracellular] + 1.5288e-07 prot_Q16836 [extracellular] + 1.5288e-07 prot_P42765 [extracellular] => acetyl-CoA [mitochondria] + H+ [mitochondria] + NADH [mitochondria] + 4,7-Decadienoyl Coenzyme A [mitochondria]. Fatty Acid Beta Oxidation (C12:3->C10:2), Mitochondrial (No1), encoded by ECHS1 and HADH and ACAA2.
- FAD [mitochondria] + 4,7-Decadienoyl Coenzyme A [mitochondria] + 1.4468e-05 prot_P11310 [extracellular] => FADH2 [mitochondria] + 2,4,7-Decatrienoyl Coenzyme A [mitochondria]. Fatty Acid Beta Oxidation (C10:2->C10:3), Mitochondrial (No1), encoded by ACADM.
- H+ [mitochondria] + NADPH [mitochondria] + 2,4,7-Decatrienoyl Coenzyme A [mitochondria] + 2.924e-05 prot_Q16698 [extracellular] => NADP+ [mitochondria] + 3,7-Decadienoyl Coenzyme A [mitochondria]. Fatty Acid Beta Oxidation (C10:3->C10:2), Mitochondrial (No1), encoded by DECR1.
- 3,7-Decadienoyl Coenzyme A [mitochondria] + 1.0175e-05 prot_P42126 [extracellular] => 2,7-Decadienoyl Coenzyme A [mitochondria]. Isomerization (C10:2), Mitochondrial (No1), encoded by ECI1.
- CoA [mitochondria] + H2O [mitochondria] + NAD+ [mitochondria] + 2,7-Decadienoyl Coenzyme A [mitochondria] + 1.5288e-07 prot_P30084 [extracellular] + 1.5288e-07 prot_Q16836 [extracellular] + 1.5288e-07 prot_P42765 [extracellular] => acetyl-CoA [mitochondria] + H+ [mitochondria] + NADH [mitochondria] + 5-Octenoyl Coenzyme A [mitochondria]. Fatty Acid Beta Oxidation (C10:2->C8:1), Mitochondrial (No1), encoded by ECHS1 and HADH and ACAA2.
- CoA [mitochondria] + FAD [mitochondria] + H2O [mitochondria] + NAD+ [mitochondria] + 5-Octenoyl Coenzyme A [mitochondria] + 1.5288e-07 prot_P11310 [extracellular] + 1.5288e-07 prot_P30084 [extracellular] + 1.5288e-07 prot_Q16836 [extracellular] + 1.5288e-07 prot_P42765 [extracellular] => acetyl-CoA [mitochondria] + FADH2 [mitochondria] + H+ [mitochondria] + NADH [mitochondria] + 3-Hexenoyl Coenzyme A [mitochondria]. Fatty Acid Beta Oxidation (C8:1->C6:1), Mitochondrial (No1), encoded by ACADM and ECHS1 and HADH and ACAA2.
- 3-Hexenoyl Coenzyme A [mitochondria] + 1.0175e-05 prot_P42126 [extracellular] => (2E)-hexenoyl-CoA [mitochondria]. Isomerization (C6:1), Mitochondrial (No1), encoded by ECI1.
- H2O + 7,10,13-Hexadecatrienoyl Coenzyme A => pmet_HEXDTRm in the mitochondria. Hydrolysis of 7, 10, 13-Hexadecatrienoylcoa to 7, 10, 13-Hexadecatrienoic Acid (arm), encoded by ACOT7 or ACOT8 or ACOT13 or ACOT2.
- 8.4175e-07 prot_O00154 [extracellular] + pmet_HEXDTRm [mitochondria] => CoA [mitochondria] + H+ [mitochondria] + (Z,Z,Z)-7,10,13-Hexadecatrienoic Acid [mitochondria]. Hydrolysis of 7, 10, 13-Hexadecatrienoylcoa to 7, 10, 13-Hexadecatrienoic Acid (No1), encoded by ACOT7.
- 1.5964e-07 prot_O14734 [extracellular] + pmet_HEXDTRm [mitochondria] => CoA [mitochondria] + H+ [mitochondria] + (Z,Z,Z)-7,10,13-Hexadecatrienoic Acid [mitochondria]. Hydrolysis of 7, 10, 13-Hexadecatrienoylcoa to 7, 10, 13-Hexadecatrienoic Acid (No2), encoded by ACOT8.
- 1.5964e-07 prot_Q9NPJ3 [extracellular] + pmet_HEXDTRm [mitochondria] => CoA [mitochondria] + H+ [mitochondria] + (Z,Z,Z)-7,10,13-Hexadecatrienoic Acid [mitochondria]. Hydrolysis of 7, 10, 13-Hexadecatrienoylcoa to 7, 10, 13-Hexadecatrienoic Acid (No3), encoded by ACOT13.
- 8.4175e-07 prot_P49753 [extracellular] + pmet_HEXDTRm [mitochondria] => CoA [mitochondria] + H+ [mitochondria] + (Z,Z,Z)-7,10,13-Hexadecatrienoic Acid [mitochondria]. Hydrolysis of 7, 10, 13-Hexadecatrienoylcoa to 7, 10, 13-Hexadecatrienoic Acid (No4), encoded by ACOT2.
- 5 CoA + 4 FAD + 5 H2O + 5 NAD+ + oleoyl-CoA => pmet_FAOXC1811603m in the mitochondria. Beta Oxidation Fatty Acid (arm), encoded by ACADM or ACADS.
- 1.4468e-05 prot_P11310 [extracellular] + pmet_FAOXC1811603m [mitochondria] => 5 acetyl-CoA [mitochondria] + 4 FADH2 [mitochondria] + 5 H+ [mitochondria] + 5 NADH [mitochondria] + octanoyl-CoA [mitochondria]. Beta Oxidation Fatty Acid (No1), encoded by ACADM.
- 6.825e-06 prot_P16219 [extracellular] + pmet_FAOXC1811603m [mitochondria] => 5 acetyl-CoA [mitochondria] + 4 FADH2 [mitochondria] + 5 H+ [mitochondria] + 5 NADH [mitochondria] + octanoyl-CoA [mitochondria]. Beta Oxidation Fatty Acid (No2), encoded by ACADS.
- 5 CoA + 4 FAD + 5 H2O + 5 NAD+ + 11-Octadecenoyl Coenzyme A => pmet_FAOXC1811602m in the mitochondria. Beta Oxidation Fatty Acid (arm), encoded by ACADM or ACADS.
- 1.4468e-05 prot_P11310 [extracellular] + pmet_FAOXC1811602m [mitochondria] => 5 acetyl-CoA [mitochondria] + 4 FADH2 [mitochondria] + 5 H+ [mitochondria] + 5 NADH [mitochondria] + octanoyl-CoA [mitochondria]. Beta Oxidation Fatty Acid (No1), encoded by ACADM.
- 6.825e-06 prot_P16219 [extracellular] + pmet_FAOXC1811602m [mitochondria] => 5 acetyl-CoA [mitochondria] + 4 FADH2 [mitochondria] + 5 H+ [mitochondria] + 5 NADH [mitochondria] + octanoyl-CoA [mitochondria]. Beta Oxidation Fatty Acid (No2), encoded by ACADS.
- CoA [mitochondria] + FAD [mitochondria] + H2O [mitochondria] + NAD+ [mitochondria] + 11-Octadecenoyl Coenzyme A [mitochondria] + 6.825e-06 prot_P49748 [extracellular] + 6.825e-06 prot_P40939 [extracellular] + 6.825e-06 prot_P55084 [extracellular] => acetyl-CoA [mitochondria] + FADH2 [mitochondria] + H+ [mitochondria] + NADH [mitochondria] + palmitoleoyl-CoA [mitochondria]. Fatty Acid Beta Oxidation (C18:1->C16:1), Mitochondrial (No1), encoded by ACADVL and HADHA and HADHB.
- 4 CoA + 3 FAD + 4 H2O + 4 NAD+ + palmitoleoyl-CoA => pmet_FAOXC16180m in the mitochondria. Beta Oxidation Fatty Acid (arm), encoded by ACADM or ACADS.
- 1.4468e-05 prot_P11310 [extracellular] + pmet_FAOXC16180m [mitochondria] => 4 acetyl-CoA [mitochondria] + 3 FADH2 [mitochondria] + 4 H+ [mitochondria] + 4 NADH [mitochondria] + octanoyl-CoA [mitochondria]. Beta Oxidation Fatty Acid (No1), encoded by ACADM.
- 6.825e-06 prot_P16219 [extracellular] + pmet_FAOXC16180m [mitochondria] => 4 acetyl-CoA [mitochondria] + 3 FADH2 [mitochondria] + 4 H+ [mitochondria] + 4 NADH [mitochondria] + octanoyl-CoA [mitochondria]. Beta Oxidation Fatty Acid (No2), encoded by ACADS.
- CoA [mitochondria] + FAD [mitochondria] + H2O [mitochondria] + NAD+ [mitochondria] + palmitoleoyl-CoA [mitochondria] + 6.825e-06 prot_P49748 [extracellular] + 6.825e-06 prot_P40939 [extracellular] + 6.825e-06 prot_P55084 [extracellular] => acetyl-CoA [mitochondria] + FADH2 [mitochondria] + H+ [mitochondria] + NADH [mitochondria] + 7-Tetradecenoyl Coenzyme A [mitochondria]. Fatty Acid Beta Oxidation (C16:1->C14:1), Mitochondrial (No1), encoded by ACADVL and HADHA and HADHB.
- CoA [mitochondria] + FAD [mitochondria] + H2O [mitochondria] + NAD+ [mitochondria] + 7-Tetradecenoyl Coenzyme A [mitochondria] + 6.825e-06 prot_P49748 [extracellular] + 6.825e-06 prot_P40939 [extracellular] + 6.825e-06 prot_P55084 [extracellular] => acetyl-CoA [mitochondria] + FADH2 [mitochondria] + H+ [mitochondria] + NADH [mitochondria] + 5-Dodecenoyl Coenzyme A [mitochondria]. Fatty Acid Beta Oxidation (C14:1->C12:1), Mitochondrial (No1), encoded by ACADVL and HADHA and HADHB.
- CoA [mitochondria] + FAD [mitochondria] + H2O [mitochondria] + NAD+ [mitochondria] + 5-Dodecenoyl Coenzyme A [mitochondria] + 1.5288e-07 prot_P11310 [extracellular] + 1.5288e-07 prot_P30084 [extracellular] + 1.5288e-07 prot_Q16836 [extracellular] + 1.5288e-07 prot_P42765 [extracellular] => acetyl-CoA [mitochondria] + FADH2 [mitochondria] + H+ [mitochondria] + NADH [mitochondria] + trans-3-decenoyl-CoA [mitochondria]. Fatty Acid Beta Oxidation (C12:1->C10:1), Mitochondrial (No1), encoded by ACADM and ECHS1 and HADH and ACAA2.
- FAD [mitochondria] + H2O [mitochondria] + 7-Tetradecenoyl Coenzyme A [mitochondria] + 2.3837e-06 prot_P49748 [extracellular] + 2.3837e-06 prot_P40939 [extracellular] => FADH2 [mitochondria] + 3-Hydroxy Tetradecenoyl-7 Coenzyme A [mitochondria]. Fatty Acid Beta Oxidation (C14:1->C14:1Oh), Mitochondrial (No1), encoded by ACADVL and HADHA.
- FAD [mitochondria] + H2O [mitochondria] + palmitoleoyl-CoA [mitochondria] + 2.3837e-06 prot_P49748 [extracellular] + 2.3837e-06 prot_P40939 [extracellular] => FADH2 [mitochondria] + 3-Hydroxyhexadecenoyl Coenzyme A [mitochondria]. Production of 3-Hydroxyhexadecenoylcoa (No1), encoded by ACADVL and HADHA.
- 0.0057438 prot_Q8TCG5 [extracellular] + pmet_OCD11COACPT1 [cytosol] => CoA [cytosol] + 11-Octadecenoyl Carnitine [cytosol]. Transport of 11-Octadecenoyl Carnitine into the Mitochondrial Matrix (No2), encoded by CPT1C.
- 0.0057438 prot_Q8TCG5 [extracellular] + pmet_FAOXC5OHc_REV [cytosol] => L-carnitine [cytosol] + 3-Hydroxyisovaleryl Coenzyme A [cytosol]. (3-Hydroxyisovalerylcoa->3-Hydroxyisovalerylcarnitine) (reversible) (No2), encoded by CPT1C.
- 0.0057438 prot_Q8TCG5 [extracellular] + pmet_FAOXC5OHc [cytosol] => CoA [cytosol] + 3-Hydroxy-Isovaleryl Carnitine [cytosol]. (3-Hydroxyisovalerylcoa->3-Hydroxyisovalerylcarnitine) (No2), encoded by CPT1C.
- 0.0057438 prot_Q8TCG5 [extracellular] + pmet_FAOXC5C5DCc_REV [cytosol] => H+ [cytosol] + L-carnitine [cytosol] + glutaryl-CoA [cytosol]. Production of Glutaryl Carnitine (reversible) (No2), encoded by CPT1C.
- 0.0057438 prot_Q8TCG5 [extracellular] + pmet_FAOXC5C5DCc [cytosol] => CoA [cytosol] + Glutaryl Carnitine [cytosol]. Production of Glutaryl Carnitine (No2), encoded by CPT1C.
- 0.0057438 prot_Q8TCG5 [extracellular] + pmet_FAOXC4C4DCc_REV [cytosol] => L-carnitine [cytosol] + succinyl-CoA [cytosol]. Succ->C4Dcc (reversible) (No2), encoded by CPT1C.
- 0.0057438 prot_Q8TCG5 [extracellular] + pmet_FAOXC4C4DCc [cytosol] => CoA [cytosol] + Succinyl Carnitine [cytosol]. Succ->C4Dcc (No2), encoded by CPT1C.
- (7Z,10Z,13Z,16Z)-docosatetraenoyl-CoA + malonyl-CoA => pmet_RE3148C in the cytosol. RE3148C (arm), encoded by ELOVL5 or ELOVL4 or ELOVL6.
- 0.00010288 prot_Q9NYP7 [extracellular] + pmet_RE3148C [cytosol] => 3-oxo-tetracosa-9,12,15,18,21-all-cis-pentaenoyl-CoA [cytosol] + CO2 [cytosol] + CoA [cytosol] + H+ [cytosol]. RE3148C (No1), encoded by ELOVL5.
- 0.00010288 prot_Q9GZR5 [extracellular] + pmet_RE3148C [cytosol] => 3-oxo-tetracosa-9,12,15,18,21-all-cis-pentaenoyl-CoA [cytosol] + CO2 [cytosol] + CoA [cytosol] + H+ [cytosol]. RE3148C (No2), encoded by ELOVL4.
- 0.00010288 prot_Q9H5J4 [extracellular] + pmet_RE3148C [cytosol] => 3-oxo-tetracosa-9,12,15,18,21-all-cis-pentaenoyl-CoA [cytosol] + CO2 [cytosol] + CoA [cytosol] + H+ [cytosol]. RE3148C (No3), encoded by ELOVL6.
- 0.0057438 prot_Q8TCG5 [extracellular] + pmet_FAOXC3DC_REV [cytosol] => L-carnitine [cytosol] + malonyl-CoA [cytosol]. Malonylcoa->Malonylcarnitine (reversible) (No2), encoded by CPT1C.
- 0.0057438 prot_Q8TCG5 [extracellular] + pmet_FAOXC3DC [cytosol] => CoA [cytosol] + Malonyl Carnitine [cytosol]. Malonylcoa->Malonylcarnitine (No2), encoded by CPT1C.
- 0.0057438 prot_Q8TCG5 [extracellular] + pmet_FAOXC12DCc_REV [cytosol] => L-carnitine [cytosol] + Dodecanedioyl Coenzyme A [cytosol]. Formation of Dodecanedioyl Carnitine (reversible) (No2), encoded by CPT1C.
- 0.0057438 prot_Q8TCG5 [extracellular] + pmet_FAOXC12DCc [cytosol] => CoA [cytosol] + Dodecanedioyl Carnitine [cytosol]. Formation of Dodecanedioyl Carnitine (No2), encoded by CPT1C.
- 0.0057438 prot_Q8TCG5 [extracellular] + pmet_C6DCc_REV [cytosol] => L-carnitine [cytosol] + Adipoyl Coenzyme A [cytosol]. Production of Adipoylcarnitine (reversible) (No2), encoded by CPT1C.
- 0.0057438 prot_Q8TCG5 [extracellular] + pmet_C6DCc [cytosol] => CoA [cytosol] + Adipoyl Carnitine [cytosol]. Production of Adipoylcarnitine (No2), encoded by CPT1C.
- 0.0057438 prot_Q8TCG5 [extracellular] + pmet_C60CPT1_REV [cytosol] => hexanoyl-CoA [cytosol] + L-carnitine [cytosol]. Production of Hexanoylcarnitine (reversible) (No2), encoded by CPT1C.
- 0.0057438 prot_Q8TCG5 [extracellular] + pmet_C60CPT1 [cytosol] => CoA [cytosol] + Hexanoyl Carnitine [cytosol]. Production of Hexanoylcarnitine (No2), encoded by CPT1C.
- tiglyl-CoA [cytosol] => tiglyl-CoA [mitochondria]. Transport of 2-Methylcrotonoyl Coenzyme A into Cytosol (reversible), encoded by DBI.
- tiglyl-CoA [mitochondria] => tiglyl-CoA [cytosol]. Transport of 2-Methylcrotonoyl Coenzyme A into Cytosol, encoded by DBI.
- 0.0057438 prot_Q8TCG5 [extracellular] + pmet_C51CPT1_REV [cytosol] => L-carnitine [cytosol] + tiglyl-CoA [cytosol]. Production of Tiglylcarnitine (reversible) (No2), encoded by CPT1C.
- 0.0057438 prot_Q8TCG5 [extracellular] + pmet_C51CPT1 [cytosol] => CoA [cytosol] + Tiglyl Carnitine [cytosol]. Production of Tiglylcarnitine (No2), encoded by CPT1C.
- 0.0057438 prot_Q8TCG5 [extracellular] + pmet_C4OHc_REV [cytosol] => L-carnitine [cytosol] + (R)-3-hydroxybutanoyl-CoA [cytosol]. Production of 3-Hydroxybytyryl Carnitinec (reversible) (No2), encoded by CPT1C.
- 0.0057438 prot_Q8TCG5 [extracellular] + pmet_C4OHc [cytosol] => CoA [cytosol] + 3-Hydroxy Butyryl Carnitine [cytosol]. Production of 3-Hydroxybytyryl Carnitinec (No2), encoded by CPT1C.
- 0.0057438 prot_Q8TCG5 [extracellular] + pmet_C18OHc_REV [cytosol] => L-carnitine [cytosol] + (S)-3-Hydroxyoctadecanoyl Coenzyme A [cytosol]. Production of 3-Hydroxyoctadecanoylcarnitine (reversible) (No2), encoded by CPT1C.
- 0.0057438 prot_Q8TCG5 [extracellular] + pmet_C18OHc [cytosol] => CoA [cytosol] + 3-Hydroxyoctadecanoyl Carnitine [cytosol]. Production of 3-Hydroxyoctadecanoylcarnitine (No2), encoded by CPT1C.
- 0.0057438 prot_Q8TCG5 [extracellular] + pmet_C182OHc_REV [cytosol] => L-carnitine [cytosol] + 3-Hydroxyoctadecadienoyl Coenzyme A [cytosol]. Production of 3-Hydroxyoctadecadienoylcarnitine (reversible) (No2), encoded by CPT1C.
- 0.0057438 prot_Q8TCG5 [extracellular] + pmet_C182OHc [cytosol] => CoA [cytosol] + 3-Hydroxyoctadecadienoylcarnitine [cytosol]. Production of 3-Hydroxyoctadecadienoylcarnitine (No2), encoded by CPT1C.
- 0.0057438 prot_Q8TCG5 [extracellular] + pmet_C16OHc_REV [cytosol] => L-carnitine [cytosol] + 3-Hydroxyhexadecanoyl Coenzyme A [cytosol]. Production of 3-Hydroxyhexadecanoylcarnitinec (reversible) (No2), encoded by CPT1C.
- 0.0057438 prot_Q8TCG5 [extracellular] + pmet_C16OHc [cytosol] => CoA [cytosol] + 3-Hydroxyhexadecanoylcarnitine [cytosol]. Production of 3-Hydroxyhexadecanoylcarnitinec (No2), encoded by CPT1C.
- 0.0057438 prot_Q8TCG5 [extracellular] + pmet_C8DCc_REV [cytosol] => L-carnitine [cytosol] + Suberyl Coenzyme A [cytosol]. Production of Suberylcarnitine (reversible) (No2), encoded by CPT1C.
- H2O [peroxisome] + Sebacoyl Coenzyme A [peroxisome] + 1.5964e-07 prot_O14734 [extracellular] => CoA [peroxisome] + H+ [peroxisome] + Sebacicacid [peroxisome]. Thioesterification of Sebacoylcoa for Release into Cytosol (No1), encoded by ACOT8.
- H2O + O2 + Sebacoyl Coenzyme A => pmet_3OHSEBCOAx in the peroxisome. Formation of 3-Hydroxy-Sebacoyl Coa (arm), encoded by (EHHADH and ACOX1) or (ECH1 and ACOX1).
- 1.5288e-07 prot_Q08426 [extracellular] + 1.5288e-07 prot_Q15067 [extracellular] + pmet_3OHSEBCOAx [peroxisome] => H2O2 [peroxisome] + 3-Hydroxy-Sebacoyl Coenzyme A [peroxisome]. Formation of 3-Hydroxy-Sebacoyl Coa (No1), encoded by EHHADH and ACOX1.
- 12.8601 prot_Q15067 [extracellular] + 12.8601 prot_Q13011 [extracellular] + pmet_3OHSEBCOAx [peroxisome] => H2O2 [peroxisome] + 3-Hydroxy-Sebacoyl Coenzyme A [peroxisome]. Formation of 3-Hydroxy-Sebacoyl Coa (No2), encoded by ECH1 and ACOX1.
- 4 CoA + 4 H2O + 4 NAD+ + 4 O2 + palmitoyl-CoA => pmet_FAOXC16080x in the peroxisome. Beta Oxidation of Long Chain Fatty Acid (arm), encoded by (ACAA1 and HSD17B4 and ACOX1) or (ACAA1 and EHHADH and ACOX1).
- 3.5613e-06 prot_Q15067 [extracellular] + 3.5613e-06 prot_P09110 [extracellular] + 3.5613e-06 prot_P51659 [extracellular] + pmet_FAOXC16080x [peroxisome] => 4 acetyl-CoA [peroxisome] + 4 H+ [peroxisome] + 4 H2O2 [peroxisome] + 4 NADH [peroxisome] + octanoyl-CoA [peroxisome]. Beta Oxidation of Long Chain Fatty Acid (No1), encoded by ACAA1 and HSD17B4 and ACOX1.
- CoA [peroxisome] + H2O [peroxisome] + NAD+ [peroxisome] + O2 [peroxisome] + octanoyl-CoA [peroxisome] + 1.5288e-07 prot_Q08426 [extracellular] + 1.5288e-07 prot_Q15067 [extracellular] + 1.5288e-07 prot_P09110 [extracellular] + 1.5288e-07 prot_P51659 [extracellular] => acetyl-CoA [peroxisome] + H+ [peroxisome] + H2O2 [peroxisome] + hexanoyl-CoA [peroxisome] + NADH [peroxisome]. Fatty Acid Beta Oxidation (C8->C6), Peroxisomal (No1), encoded by ACAA1 and EHHADH and HSD17B4 and ACOX1.
- CoA [peroxisome] + H2O [peroxisome] + hexanoyl-CoA [peroxisome] + NAD+ [peroxisome] + O2 [peroxisome] + 1.5288e-07 prot_Q08426 [extracellular] + 1.5288e-07 prot_Q15067 [extracellular] + 1.5288e-07 prot_P09110 [extracellular] + 1.5288e-07 prot_P51659 [extracellular] => acetyl-CoA [peroxisome] + butyryl-CoA [peroxisome] + H+ [peroxisome] + H2O2 [peroxisome] + NADH [peroxisome]. Fatty Acid Beta Oxidation (C6->C4), Peroxisomal (No1), encoded by ACAA1 and EHHADH and HSD17B4 and ACOX1.
- 6.1151e-07 prot_Q08426 [extracellular] + 6.1151e-07 prot_Q15067 [extracellular] + 6.1151e-07 prot_P09110 [extracellular] + pmet_FAOXC16080x [peroxisome] => 4 acetyl-CoA [peroxisome] + 4 H+ [peroxisome] + 4 H2O2 [peroxisome] + 4 NADH [peroxisome] + octanoyl-CoA [peroxisome]. Beta Oxidation of Long Chain Fatty Acid (No2), encoded by ACAA1 and EHHADH and ACOX1.
- CoA [peroxisome] + H2O [peroxisome] + NAD+ [peroxisome] + O2 [peroxisome] + palmitoyl-CoA [peroxisome] + 1.5288e-07 prot_Q08426 [extracellular] + 1.5288e-07 prot_Q15067 [extracellular] + 1.5288e-07 prot_P09110 [extracellular] + 1.5288e-07 prot_P51659 [extracellular] => acetyl-CoA [peroxisome] + H+ [peroxisome] + H2O2 [peroxisome] + myristoyl-CoA [peroxisome] + NADH [peroxisome]. Fatty Acid Beta Oxidation (C16->C14), Peroxisomal (No1), encoded by ACAA1 and EHHADH and HSD17B4 and ACOX1.
- CoA [peroxisome] + H2O [peroxisome] + myristoyl-CoA [peroxisome] + NAD+ [peroxisome] + O2 [peroxisome] + 1.5288e-07 prot_Q08426 [extracellular] + 1.5288e-07 prot_Q15067 [extracellular] + 1.5288e-07 prot_P09110 [extracellular] + 1.5288e-07 prot_P51659 [extracellular] => acetyl-CoA [peroxisome] + H+ [peroxisome] + H2O2 [peroxisome] + lauroyl-CoA [peroxisome] + NADH [peroxisome]. Fatty Acid Beta Oxidation (C14->C12), Peroxisomal (No1), encoded by ACAA1 and EHHADH and HSD17B4 and ACOX1.
- CoA [peroxisome] + H2O [peroxisome] + lauroyl-CoA [peroxisome] + NAD+ [peroxisome] + O2 [peroxisome] + 1.5288e-07 prot_Q08426 [extracellular] + 1.5288e-07 prot_Q15067 [extracellular] + 1.5288e-07 prot_P09110 [extracellular] + 1.5288e-07 prot_P51659 [extracellular] => acetyl-CoA [peroxisome] + decanoyl-CoA [peroxisome] + H+ [peroxisome] + H2O2 [peroxisome] + NADH [peroxisome]. Fatty Acid Beta Oxidation (C12->C10), Peroxisomal (No1), encoded by ACAA1 and EHHADH and HSD17B4 and ACOX1.
- CoA [peroxisome] + decanoyl-CoA [peroxisome] + H2O [peroxisome] + NAD+ [peroxisome] + O2 [peroxisome] + 1.5288e-07 prot_Q08426 [extracellular] + 1.5288e-07 prot_Q15067 [extracellular] + 1.5288e-07 prot_P09110 [extracellular] + 1.5288e-07 prot_P51659 [extracellular] => acetyl-CoA [peroxisome] + H+ [peroxisome] + H2O2 [peroxisome] + NADH [peroxisome] + octanoyl-CoA [peroxisome]. Fatty Acid Beta Oxidation (C10->C8), Peroxisomal (No1), encoded by ACAA1 and EHHADH and HSD17B4 and ACOX1.
- 7.215e-06 prot_P43155 [extracellular] + pmet_CSNAT2x_REV [peroxisome] => L-carnitine [peroxisome] + 4,8-Dimethylnonanoyl Coenzyme A [peroxisome]. Carnitine Dimethyl Nonanoyl Transferase, Revsible, Peroxisomal (reversible) (No2), encoded by CRAT.
- 7.215e-06 prot_P43155 [extracellular] + pmet_CSNAT2x [peroxisome] => CoA [peroxisome] + 4,8-dimethylnonanoylcarnitine [peroxisome]. Carnitine Dimethyl Nonanoyl Transferase, Revsible, Peroxisomal (No2), encoded by CRAT.
- H2O [peroxisome] + succinyl-CoA [peroxisome] + 1.462e-06 prot_O14734 [extracellular] => CoA [peroxisome] + H+ [peroxisome] + succinate [peroxisome]. Thioesterification of Succinyl Coenzyme A for Release into Cytosol (No1), encoded by ACOT8.
- H2O + O2 + Adipoyl Coenzyme A => pmet_3HADICOAx in the peroxisome. Formation of 3-Hydroxy-Adipoyl Coa (arm), encoded by (EHHADH and ACOX1) or (ECH1 and ACOX1).
- 1.5288e-07 prot_Q08426 [extracellular] + 1.5288e-07 prot_Q15067 [extracellular] + pmet_3HADICOAx [peroxisome] => H2O2 [peroxisome] + 3-Hydroxy-Adipoyl Coenzyme A [peroxisome]. Formation of 3-Hydroxy-Adipoyl Coa (No1), encoded by EHHADH and ACOX1.
- 12.8601 prot_Q15067 [extracellular] + 12.8601 prot_Q13011 [extracellular] + pmet_3HADICOAx [peroxisome] => H2O2 [peroxisome] + 3-Hydroxy-Adipoyl Coenzyme A [peroxisome]. Formation of 3-Hydroxy-Adipoyl Coa (No2), encoded by ECH1 and ACOX1.
- 0.0057438 prot_Q8TCG5 [extracellular] + pmet_C16DCc_REV [cytosol] => L-carnitine [cytosol] + Hexadecanedioyl Coenzyme A [cytosol]. Production of Hexadecanedioylcarnitine (reversible) (No2), encoded by CPT1C.
- 0.0057438 prot_Q8TCG5 [extracellular] + pmet_C16DCc [cytosol] => CoA [cytosol] + Hexadecanedioic Acid Mono-L-Carnitine Ester [cytosol]. Production of Hexadecanedioylcarnitine (No2), encoded by CPT1C.
- 0.0057438 prot_Q8TCG5 [extracellular] + pmet_C162OHc_REV [cytosol] => L-carnitine [cytosol] + 3-Hydroxy Trans7,10-Hexadecadienoyl Coenzyme A [cytosol]. Production of 3-Hydroxy Hexadecadienoyl Carnitine (reversible) (No2), encoded by CPT1C.
- 0.0057438 prot_Q8TCG5 [extracellular] + pmet_C162OHc [cytosol] => CoA [cytosol] + 3-Hydroxy Trans7,10-Hexadecadienoyl Carnitine [cytosol]. Production of 3-Hydroxy Hexadecadienoyl Carnitine (No2), encoded by CPT1C.
- 0.0057438 prot_Q8TCG5 [extracellular] + pmet_C161OHc_REV [cytosol] => L-carnitine [cytosol] + 3-Hydroxyhexadecenoyl Coenzyme A [cytosol]. Production of 3-Hydroxyhexadecenoylcarnitine (reversible) (No2), encoded by CPT1C.
- 0.0057438 prot_Q8TCG5 [extracellular] + pmet_C161OHc [cytosol] => CoA [cytosol] + 3-Hydroxyhexadecenoylcarnitine [cytosol]. Production of 3-Hydroxyhexadecenoylcarnitine (No2), encoded by CPT1C.
- 0.0057438 prot_Q8TCG5 [extracellular] + pmet_C14OHc_REV [cytosol] => L-carnitine [cytosol] + (S)-3-hydroxytetradecanoyl-CoA [cytosol]. Production of 3-Hydroxytetradecanoylcarnitine (reversible) (No2), encoded by CPT1C.
- 0.0057438 prot_Q8TCG5 [extracellular] + pmet_C14OHc [cytosol] => CoA [cytosol] + 3-Hydroxy-Tetradecanoyl Carnitine [cytosol]. Production of 3-Hydroxytetradecanoylcarnitine (No2), encoded by CPT1C.
- 0.0057438 prot_Q8TCG5 [extracellular] + pmet_C142OHc_REV [cytosol] => L-carnitine [cytosol] + 3-Hydroxy Trans5,8Tetradecadienoyl Coenzyme A [cytosol]. Production of 3-Hydroxytetradeca Dienoyl Carnitine (reversible) (No2), encoded by CPT1C.
- 0.0057438 prot_Q8TCG5 [extracellular] + pmet_C142OHc [cytosol] => CoA [cytosol] + 3-Hydroxy Trans5,8Tetradecadienoyl Carnitine [cytosol]. Production of 3-Hydroxytetradeca Dienoyl Carnitine (No2), encoded by CPT1C.
- 0.0057438 prot_Q8TCG5 [extracellular] + pmet_C142CPT1_REV [cytosol] => L-carnitine [cytosol] + Tetradecadienoyl Coenzyme A [cytosol]. Production of Tetradecadienoylcarnitine (reversible) (No2), encoded by CPT1C.
- 0.0057438 prot_Q8TCG5 [extracellular] + pmet_C142CPT1 [cytosol] => CoA [cytosol] + Tetradecadienoyl Carnitine [cytosol]. Production of Tetradecadienoylcarnitine (No2), encoded by CPT1C.
- 0.0057438 prot_Q8TCG5 [extracellular] + pmet_C141OHc_REV [cytosol] => L-carnitine [cytosol] + 3-Hydroxy Tetradecenoyl-7 Coenzyme A [cytosol]. Production of 3-Hydroxytetradecenoyl Carnitine (reversible) (No2), encoded by CPT1C.
- 0.0057438 prot_Q8TCG5 [extracellular] + pmet_C141OHc [cytosol] => CoA [cytosol] + 3-Hydroxy Tetradecenoyl-7-Carnitine [cytosol]. Production of 3-Hydroxytetradecenoyl Carnitine (No2), encoded by CPT1C.
- 0.0057438 prot_Q8TCG5 [extracellular] + pmet_C140CPT1_REV [cytosol] => L-carnitine [cytosol] + myristoyl-CoA [cytosol]. Production of Myristoylcarnitine (reversible) (No2), encoded by CPT1C.
- 0.0057438 prot_Q8TCG5 [extracellular] + pmet_C140CPT1 [cytosol] => CoA [cytosol] + tetradecanoylcarnitine [cytosol]. Production of Myristoylcarnitine (No2), encoded by CPT1C.
- 0.0057438 prot_Q8TCG5 [extracellular] + pmet_C12OHc_REV [cytosol] => L-carnitine [cytosol] + (S)-3-hydroxydodecanoyl-CoA [cytosol]. Production of 3-Ohdodecanoylcarnitinec (reversible) (No2), encoded by CPT1C.
- 0.0057438 prot_Q8TCG5 [extracellular] + pmet_C12OHc [cytosol] => CoA [cytosol] + 3-Hydroxydodecanoylcarnitine [cytosol]. Production of 3-Ohdodecanoylcarnitinec (No2), encoded by CPT1C.
- 0.0057438 prot_Q8TCG5 [extracellular] + pmet_C120CPT1_REV [cytosol] => lauroyl-CoA [cytosol] + L-carnitine [cytosol]. Production of Dodecanoylcarnitine (reversible) (No2), encoded by CPT1C.
- 0.0057438 prot_Q8TCG5 [extracellular] + pmet_C120CPT1 [cytosol] => CoA [cytosol] + Lauroyl Carnitine [cytosol]. Production of Dodecanoylcarnitine (No2), encoded by CPT1C.
- 0.0057438 prot_Q8TCG5 [extracellular] + pmet_C10OHc_REV [cytosol] => L-carnitine [cytosol] + (S)-hydroxydecanoyl-CoA [cytosol]. Production of 3-Ohdecanoylcarnitinec (reversible) (No2), encoded by CPT1C.
- 0.0057438 prot_Q8TCG5 [extracellular] + pmet_C10OHc [cytosol] => CoA [cytosol] + 3-Hydroxydecanoylcarnitine [cytosol]. Production of 3-Ohdecanoylcarnitinec (No2), encoded by CPT1C.
- 0.0057438 prot_Q8TCG5 [extracellular] + pmet_C10DCc_REV [cytosol] => L-carnitine [cytosol] + Sebacoyl Coenzyme A [cytosol]. Production of Sebacoylcarnitine (reversible) (No2), encoded by CPT1C.
- 0.0057438 prot_Q8TCG5 [extracellular] + pmet_C10DCc [cytosol] => CoA [cytosol] + Sebacoyl Carnitine [cytosol]. Production of Sebacoylcarnitine (No2), encoded by CPT1C.
- 0.0057438 prot_Q8TCG5 [extracellular] + pmet_C100CPT1_REV [cytosol] => decanoyl-CoA [cytosol] + L-carnitine [cytosol]. Production of Decanoylcarnitine (reversible) (No2), encoded by CPT1C.
- 0.0057438 prot_Q8TCG5 [extracellular] + pmet_C100CPT1 [cytosol] => CoA [cytosol] + Decanoyl Carnitine [cytosol]. Production of Decanoylcarnitine (No2), encoded by CPT1C.
- 0.0057438 prot_Q8TCG5 [extracellular] + pmet_LNLNCACPT1_REV [cytosol] => L-carnitine [cytosol] + linolenoyl-CoA [cytosol]. Carnitine O-Palmitoyltransferase (reversible) (No2), encoded by CPT1C.
- 0.0057438 prot_Q8TCG5 [extracellular] + pmet_LNLNCACPT1 [cytosol] => CoA [cytosol] + Alpha-Linolenyl Carnitine [cytosol]. Carnitine O-Palmitoyltransferase (No2), encoded by CPT1C.
- 0.0057438 prot_Q8TCG5 [extracellular] + pmet_ELAIDCPT1_REV [cytosol] => (2E)-octadecenoyl-CoA [cytosol] + L-carnitine [cytosol]. Carnitine O-Palmitoyltransferase (reversible) (No2), encoded by CPT1C.
- 0.0057438 prot_Q8TCG5 [extracellular] + pmet_ELAIDCPT1 [cytosol] => (9E)-octadecenoylcarnitine [cytosol] + CoA [cytosol]. Carnitine O-Palmitoyltransferase (No2), encoded by CPT1C.
- 0.0057438 prot_Q8TCG5 [extracellular] + pmet_C181CPT1_REV [cytosol] => L-carnitine [cytosol] + oleoyl-CoA [cytosol]. Transport of Octadecenoyl Coenzyme A into Mitochondrial Matrix (reversible) (No2), encoded by CPT1C.
- 0.0057438 prot_Q8TCG5 [extracellular] + pmet_C181CPT1 [cytosol] => CoA [cytosol] + octadecenoylcarnitine(5) [cytosol]. Transport of Octadecenoyl Coenzyme A into Mitochondrial Matrix (No2), encoded by CPT1C.
- 0.0057438 prot_Q8TCG5 [extracellular] + pmet_C161CPT12_REV [cytosol] => L-carnitine [cytosol] + (2E)-hexadecenoyl-CoA [cytosol]. Carnitine O-Palmitoyltransferase (reversible) (No2), encoded by CPT1C.
- 0.0057438 prot_Q8TCG5 [extracellular] + pmet_C161CPT12 [cytosol] => CoA [cytosol] + hexadecenoylcarnitine(9) [cytosol]. Carnitine O-Palmitoyltransferase (No2), encoded by CPT1C.
- 0.0057438 prot_Q8TCG5 [extracellular] + pmet_C50CPT1_REV [cytosol] => L-carnitine [cytosol] + isovaleryl-CoA [cytosol]. Production of Isovalerylcarnitine (reversible) (No2), encoded by CPT1C.
- 0.0057438 prot_Q8TCG5 [extracellular] + pmet_C50CPT1 [cytosol] => CoA [cytosol] + Isovaleryl Carnitine [cytosol]. Production of Isovalerylcarnitine (No2), encoded by CPT1C.
- H2O [cytosol] + NAD+ [cytosol] + 2(S)-pristanal [cytosol] + 7.9365e-05 prot_P51648 [extracellular] => 2 H+ [cytosol] + NADH [cytosol] + pristanic acid [cytosol]. Aldehyde Dehydrogenase (Pristanal, NAD) (No1), encoded by ALDH3A2.
- ATP [cytosol] + CoA [cytosol] + pristanic acid [cytosol] + 0.0095785 prot_O14975 [extracellular] => AMP [cytosol] + PPi [cytosol] + Pristanoyl Coenzyme A [cytosol]. Fatty-Acid- Coenzyme A Ligase (No1), encoded by SLC27A2.
- 7 CoA [mitochondria] + 7 FAD [mitochondria] + 7 H2O [mitochondria] + heptadecanoyl-CoA [mitochondria] + 7 NAD+ [mitochondria] + 1.4468e-05 prot_P11310 [extracellular] => 7 acetyl-CoA [mitochondria] + 7 FADH2 [mitochondria] + 7 H+ [mitochondria] + 7 NADH [mitochondria] + propanoyl-CoA [mitochondria]. Beta Oxidation of Long Chain Fatty Acid (Odd Chain) (No1), encoded by ACADM.
- 5 CoA + 3 FAD + 5 H2O + linoleoyl-CoA + 5 NAD+ => pmet_FAOXC182806m in the mitochondria. Beta Oxidation of Fatty Acid (arm), encoded by ACADM or ACADS.
- 1.4468e-05 prot_P11310 [extracellular] + pmet_FAOXC182806m [mitochondria] => 5 acetyl-CoA [mitochondria] + 3 FADH2 [mitochondria] + 5 H+ [mitochondria] + 5 NADH [mitochondria] + octanoyl-CoA [mitochondria]. Beta Oxidation of Fatty Acid (No1), encoded by ACADM.
- 6.825e-06 prot_P16219 [extracellular] + pmet_FAOXC182806m [mitochondria] => 5 acetyl-CoA [mitochondria] + 3 FADH2 [mitochondria] + 5 H+ [mitochondria] + 5 NADH [mitochondria] + octanoyl-CoA [mitochondria]. Beta Oxidation of Fatty Acid (No2), encoded by ACADS.
- (6Z,9Z)-octadecadienoyl-CoA + 5 CoA + 3 FAD + 5 H2O + 5 NAD+ => pmet_FAOXC18280m in the mitochondria. Beta Oxidation of Fatty Acid (arm), encoded by ACADM or ACADS.
- 1.4468e-05 prot_P11310 [extracellular] + pmet_FAOXC18280m [mitochondria] => 5 acetyl-CoA [mitochondria] + 3 FADH2 [mitochondria] + 5 H+ [mitochondria] + 5 NADH [mitochondria] + octanoyl-CoA [mitochondria]. Beta Oxidation of Fatty Acid (No1), encoded by ACADM.
- 6.825e-06 prot_P16219 [extracellular] + pmet_FAOXC18280m [mitochondria] => 5 acetyl-CoA [mitochondria] + 3 FADH2 [mitochondria] + 5 H+ [mitochondria] + 5 NADH [mitochondria] + octanoyl-CoA [mitochondria]. Beta Oxidation of Fatty Acid (No2), encoded by ACADS.
- CoA + eicosanoyl-CoA + FAD + H2O + NAD+ => pmet_FAOXC200180m in the mitochondria. Beta Oxidation of Long Chain Fatty Acid (arm), encoded by ACADM or ACADS.
- 1.4468e-05 prot_P11310 [extracellular] + pmet_FAOXC200180m [mitochondria] => acetyl-CoA [mitochondria] + FADH2 [mitochondria] + H+ [mitochondria] + NADH [mitochondria] + stearoyl-CoA [mitochondria]. Beta Oxidation of Long Chain Fatty Acid (No1), encoded by ACADM.
- CoA + FAD + H2O + NAD+ + stearoyl-CoA => pmet_FAOXC180 in the mitochondria. Beta Oxidation of Long Chain Fatty Acid (arm), encoded by ACADM or ACADS.
- 1.4468e-05 prot_P11310 [extracellular] + pmet_FAOXC180 [mitochondria] => acetyl-CoA [mitochondria] + FADH2 [mitochondria] + H+ [mitochondria] + NADH [mitochondria] + palmitoyl-CoA [mitochondria]. Beta Oxidation of Long Chain Fatty Acid (No1), encoded by ACADM.
- 6.825e-06 prot_P16219 [extracellular] + pmet_FAOXC180 [mitochondria] => acetyl-CoA [mitochondria] + FADH2 [mitochondria] + H+ [mitochondria] + NADH [mitochondria] + palmitoyl-CoA [mitochondria]. Beta Oxidation of Long Chain Fatty Acid (No2), encoded by ACADS.
- FAD [mitochondria] + H2O [mitochondria] + stearoyl-CoA [mitochondria] + 2.3837e-06 prot_P49748 [extracellular] + 2.3837e-06 prot_P40939 [extracellular] => FADH2 [mitochondria] + (S)-3-Hydroxyoctadecanoyl Coenzyme A [mitochondria]. Fatty Acid Beta Oxidation (C18->C18Oh), Mitochondrial (No1), encoded by ACADVL and HADHA.